1359159.3 (emmamglass/Bacterial_Pathogens_GENRE_Database): Folate biosynthesis
Organism: Anaplasma phagocytophilum str. HGE2
11 reactions and 7 genes.
The model file names no subsystems; reactions are grouped by the subsystem or pathway that their identifiers have in BiGG, VMH, KEGG or MetaCyc, so a group may be only a fragment of its pathway.
The model names genes by KEGG entries, such as aph:APH_0747. These are probably homologs, not this organism's own genes.

- ATP + L-Glutamate + Tetrahydrofolate ⇌ THF-L-glutamate + ADP + Phosphate + H+ in the cytosol. Folylpolyglutamate synthase (EC 6.3.2.17), encoded by aph:APH_0747.
- ATP + L-Glutamate ⇌ ADP + Phosphate + THF-L-glutamate in the cytosol. Tetrahydrofolyl-[Glu](n):L-glutamate gamma-ligase (ADP-forming) (EC 6.3.2.17), encoded by aph:APH_0747.
- H2O + GTP → Formamidopyrimidine nucleoside triphosphate + H+ in the cytosol. Gtp 8,9-Hydrolase (EC 3.5.4.16), encoded by apd:YYY_03775 or aph:APH_0814 or aph:APH_0706.
- H2O + Formamidopyrimidine nucleoside triphosphate ⇌ 2,5-Diaminopyrimidine nucleoside triphosphate + Formate + H+ in the cytosol. Formamidopyrimidine Nucleoside Triphosphate Amidohydrolase (EC 3.5.4.16), encoded by apd:YYY_03775 or aph:APH_0814 or aph:APH_0706.
- 2,5-Diaminopyrimidine nucleoside triphosphate ⇌ 2,5-Diamino-6-(5'-triphosphoryl-3',4'-trihydroxy-2'-oxopentyl)- amino-4-oxopyrimidine in the cytosol. 2,5-Diaminopyrimidine Nucleoside Triphosphate Mutase (EC 3.5.4.16), encoded by apd:YYY_03775 or aph:APH_0814 or aph:APH_0706.
- 2,5-Diamino-6-(5'-triphosphoryl-3',4'-trihydroxy-2'-oxopentyl)- amino-4-oxopyrimidine → 7,8-Dihydroneopterin 3'-triphosphate + H2O in the cytosol. 2-Amino-4-Hydroxy-6-(Erythro-1,2,3-Trihydroxypropyl) Dihydropteridine Triphosphate Hydrolase (EC 3.5.4.16), encoded by apd:YYY_03775 or aph:APH_0814 or aph:APH_0706.
- Dihydroneopterin ⇌ Glycolaldehyde + 6-hydroxymethyl dihydropterin in the cytosol. Dihydroneopterin Aldolase (EC 4.1.2.25), encoded by aph:APH_0628.
- 6-hydroxymethyl dihydropterin + ATP ⇌ 2-Amino-4-hydroxy-6-hydroxymethyl-7-8-dihydropteridinediphosphate + AMP + 2 H+ in the cytosol. 2-amino-4-hydroxy-6-hydroxymethyldihydropteridine diphosphokinase (EC 2.7.6.3), encoded by apy:YYU_01025.
- ABEE + 2-Amino-4-hydroxy-6-hydroxymethyl-7-8-dihydropteridinediphosphate → PPi + Dihydropteroate in the cytosol. (2-amino-4-hydroxy-7,8-dihydropteridin-6-yl)methyl-diphosphate:4-aminobenzoate 2-amino-4-hydroxydihydropteridine-6-methenyltransferase (EC 2.5.1.15), encoded by aph:APH_0254.
- Dihydropteroate + ATP + L-Glutamate → Dihydrofolate + ADP + Phosphate + H+ in the cytosol. 7,8-dihydrofolate synthetase (EC 6.3.2.12, 6.3.2.17), encoded by aph:APH_0747.
- ABEE + 6-hydroxymethyl dihydropterin ⇌ H2O + Dihydropteroate in the cytosol. 2-Amino-4-hydroxy-6-hydroxymethyl-7,8-dihydropteridine:4- (EC 2.5.1.15), encoded by aph:APH_0254.

Genes: aph:APH_0747, apy:YYU_01025, aph:APH_0254, apd:YYY_03775, aph:APH_0814, aph:APH_0706, aph:APH_0628